Inorganic Ion Transport and Metabolism in Selenomonas bovis DSM 23594
Subsystem of EMBL GEMs Selenomonas bovis DSM 23594, a genome-scale metabolic model of Selenomonas bovis DSM 23594. It holds 35 reactions and 19 genes.
The model file names no subsystems; reactions are grouped by the subsystem or pathway that their identifiers have in BiGG, VMH, KEGG or MetaCyc, so a group may be only a fragment of its pathway.

- H+ [cytosol] + 2 Chloride [periplasm] → 2 Chloride [cytosol] + H+ [periplasm]. Chloride transport out via proton antiport (2:1) (periplasm), encoded by WP_020700505.1.
- Enterochelin + 3 H2O → 3 2,3-dihydroxybenzoylserine + 3 H+ in the cytosol. Enterochelin Esterase (EC 3.1.1), no gene assigned.
- Reduced FMN + Isethionic acid + O2 → FMN + Glycolaldehyde + H+ + H2O + Sulfite in the cytosol. FMNH2-dependent monooxygenase (EC 1.14.14.5), no gene assigned.
- Reduced FMN + Methanesulfonate + O2 → Formaldehyde + FMN + H+ + H2O + Sulfite in the cytosol. FMNH2-dependent monooxygenase (methanesulfonate) (EC 1.14.14.5), no gene assigned.
- Ethanesulfonate + Reduced FMN + O2 → Acetaldehyde + FMN + H+ + H2O + Sulfite in the cytosol. FMNH2-dependent monooxygenase (ethanesulfonate), no gene assigned.
- Butanesulfonate + Reduced FMN + O2 → Butanal + FMN + H+ + H2O + Sulfite in the cytosol. FMNH2-dependent monooxygenase (butanesulfonate) (EC 1.14.14.5), no gene assigned.
- Reduced FMN + O2 + Sulfoacetate → FMN + Glyoxylate + H+ + H2O + Sulfite in the cytosol. FMNH2-dependent monooxygenase (sulfoacetate), no gene assigned.
- H+ [periplasm] + Potassium [periplasm] → H+ [cytosol] + Potassium [cytosol]. Potassium transport in via proton symport (periplasm), encoded by WP_026327842.1 or (WP_019542497.1 and WP_026327842.1).
- ATP [cytosol] + H2O [cytosol] + Magnesium [periplasm] → ADP [cytosol] + H+ [cytosol] + Magnesium [cytosol] + Phosphate [cytosol]. Magnesium (Mg+2) ABC transporter (ubtake, periplasm) (EC 3.6.3.2), encoded by WP_019543927.1 or WP_026327947.1.
- ATP [cytosol] + H2O [cytosol] + Molybdate [periplasm] → ADP [cytosol] + H+ [cytosol] + Molybdate [cytosol] + Phosphate [cytosol]. Molybdate transport via ABC system (periplasm) (EC 3.6.3.29), encoded by WP_019543204.1 and WP_019543206.1 and WP_026327923.1 and WP_026327924.1.
- Sodium [cytosol] + 2 H+ [periplasm] → 2 H+ [cytosol] + Sodium [periplasm]. Sodium proton antiporter (H:NA is 2) (periplasm), encoded by WP_019542182.1.
- Ammonium [periplasm] ⇌ Ammonium [cytosol]. Ammonia reversible transport (periplasm), spontaneous (no gene).
- H+ [periplasm] + Nitrite [periplasm] ⇌ H+ [cytosol] + Nitrite [cytosol]. Nitrite transport in via proton symport, reversible (periplasm), no gene assigned.
- H+ [periplasm] + Phosphate [periplasm] ⇌ H+ [cytosol] + Phosphate [cytosol]. Phosphate reversible transport via symport (periplasm), encoded by WP_019543831.1.
- ATP [cytosol] + H2O [cytosol] + Sulfate [periplasm] → ADP [cytosol] + H+ [cytosol] + Phosphate [cytosol] + Sulfate [cytosol]. Sulfate transport via ABC system (periplasm) (EC 3.6.3.25), encoded by WP_019543204.1 and WP_019543206.1 and WP_026327923.1 and WP_026327924.1.
- ATP [cytosol] + H2O [cytosol] + Thiosulfate [periplasm] → ADP [cytosol] + H+ [cytosol] + Phosphate [cytosol] + Thiosulfate [cytosol]. Thiosulfate transport via ABC system (periplasm) (EC 3.6.3.25), encoded by WP_019543204.1 and WP_019543206.1 and WP_026327923.1 and WP_026327924.1.
- ATP [cytosol] + Cadmium [cytosol] + H2O [cytosol] → ADP [cytosol] + H+ [cytosol] + Phosphate [cytosol] + Cadmium [periplasm]. Cadmium (Cd+2) ABC transporter (periplasm) (EC 3.6.3.46), encoded by WP_081626308.1.
- Cadmium [periplasm] → Cadmium [cytosol]. Cadmium (+2) transport in via permease (no H+), encoded by WP_019542670.1.
- Cadmium [cytosol] + H+ [periplasm] → H+ [cytosol] + Cadmium [periplasm]. Cadmium (Cd+2) transport out via proton antiport (periplasm), encoded by WP_019542994.1.
- ATP [cytosol] + Co2+ [cytosol] + H2O [cytosol] → ADP [cytosol] + H+ [cytosol] + Phosphate [cytosol] + Co2+ [periplasm]. Cobalt (Co+2) ABC transporter (periplasm), encoded by WP_081626308.1.
- Co2+ [periplasm] → Co2+ [cytosol]. Cobalt transport in via permease (no H+), encoded by WP_019542670.1.
- Co2+ [cytosol] + H+ [periplasm] → H+ [cytosol] + Co2+ [periplasm]. Cobalt (Co+2) transport out via proton antiport (periplasm), encoded by WP_019542994.1.
- ATP [cytosol] + Cu2+ [cytosol] + H2O [cytosol] → ADP [cytosol] + H+ [cytosol] + Phosphate [cytosol] + Cu2+ [periplasm]. Copper (Cu+2) ABC transporter (periplasm) (EC 3.6.3.4), encoded by WP_081626308.1.
- Cu2+ [periplasm] → Cu2+ [cytosol]. Copper transport in via permease (no H+), encoded by WP_019542670.1.
- ATP [cytosol] + H2O [cytosol] + Fe2+ [periplasm] → ADP [cytosol] + Fe2+ [cytosol] + H+ [cytosol] + Phosphate [cytosol]. Iron (II) transport via ABC system (periplasm), encoded by WP_020700519.1.
- Fe2+ [cytosol] + H+ [periplasm] → H+ [cytosol] + Fe2+ [periplasm]. Iron (Fe+2) transport out via proton antiport (periplasm), encoded by WP_019542994.1.
- Fe2+ [periplasm] → Fe2+ [cytosol]. Iron (+2) transport in via permease (no H+), encoded by WP_019542670.1.
- Mn2+ [cytosol] + H+ [periplasm] → H+ [cytosol] + Mn2+ [periplasm]. Manganese (Mn+2) transport out via proton antiport (periplasm), encoded by WP_019542994.1.
- Mn2+ [periplasm] → Mn2+ [cytosol]. Manganese transport in via permease (no H+), encoded by WP_019542670.1.
- ATP [cytosol] + H2O [cytosol] + Nickel [cytosol] → ADP [cytosol] + H+ [cytosol] + Phosphate [cytosol] + Nickel [periplasm]. Nickle (Ni+2) ABC transporter (periplasm) (EC 3.6.3.24), encoded by WP_081626308.1.
- ATP [cytosol] + H2O [cytosol] + Nickel [periplasm] → ADP [cytosol] + H+ [cytosol] + Nickel [cytosol] + Phosphate [cytosol]. Nickel transport via ABC system (uptake, periplasm) (EC 3.6.3.24), encoded by WP_019541829.1 and WP_019542213.1 and WP_019542214.1.
- Nickel [cytosol] + H+ [periplasm] → H+ [cytosol] + Nickel [periplasm]. Nickle (Ni+2) transport out via proton antiport (periplasm), encoded by WP_019542994.1.
- ATP [cytosol] + H2O [cytosol] + Zinc [cytosol] → ADP [cytosol] + H+ [cytosol] + Phosphate [cytosol] + Zinc [periplasm]. Zinc (Zn+2) ABC transporter, efflux (periplasm) (EC 3.6.3.5), encoded by WP_019542314.1 or WP_081626308.1.
- Zinc [periplasm] → Zinc [cytosol]. Zinc transport in via permease (no H+), encoded by WP_019542670.1.
- Zinc [cytosol] + H+ [periplasm] → H+ [cytosol] + Zinc [periplasm]. Zinc (Zn+2) transport out via proton antiport (periplasm), encoded by WP_019542994.1.